Pantoea.dispersa_5_model (LanCong07/maize), a genome-scale metabolic model of Pantoea dispersa: subsystems with one or two reactions
The model file names no subsystems; reactions are grouped by the subsystem or pathway that their identifiers have in BiGG, VMH, KEGG or MetaCyc, so a group may be only a fragment of its pathway.

1. Adenosine kinase
   Adenosine + GTP -> AMP + GDP + H+  (cytosol)
Subsystem: Purine synthesis

1. L-alanine transaminase, EC 2.6.1.2
   2-Oxoglutarate + L-Alanine <-> L-Glutamate + Pyruvate  (cytosol)
Subsystem: Alanine and Aspartate Metabolism

1. AMMQLT8_2
   2-Demethylmenaquinol 8 + S-Adenosyl-L-methionine -> S-Adenosyl-L-homocysteine + 3 H+ + Menaquinone 8  (cytosol)
Subsystem: Ubiquinone and other terpenoid-quinone biosynthesis

1. Aminopeptidase
   H2O + Lysine-glutamine-glycine tripeptide -> L-Glutamate + Glycine + L-Lysine  (cytosol)
2. Aminopeptidase
   H2O + Serine-glutamine-glycine tripeptide -> L-Glutamate + Glycine + L-Serine  (cytosol)
Subsystem: Amino Acid Metabolism

1. Benzoate CoA ligase, EC 6.2.1.25
   ATP + Benzoate + Coenzyme A + 4 H+ -> AMP + Benzoyl-CoA + Diphosphate  (cytosol)
2. Benzoylsuccinyl-CoA thiolase
   Coenzyme A + 4 H+ + O-Succinylbenzoyl-CoA <-> Benzoyl-CoA + Succinyl-CoA  (cytosol)
Subsystem: Aromatic Compound degradation

1. CD6P
   CTP + D-Fructose 6-phosphate -> CDP + D-Fructose 1,6-bisphosphate + H+  (cytosol)
Subsystem: Fructose and mannose metabolism

1. DCTP deaminase, EC 3.5.4.13
   CTP + H2O + H+ -> Ammonium + UTP  (cytosol)
Subsystem: Pyrimidine metabolism

1. Ferripyoverdine complex formation  P putida KT2440 specific
   Iron (Fe3+) + Pyoverdine P putida specific <-> Ferrypyoverdine P putida KT2440 specific  (extracellular space)
   Genes: none (spontaneous)
Subsystem: Iron uptake and metabolism

1. Glycine hydroxymethyltransferase, reversible, EC 2.1.2.1
   L-Serine + 5,6,7,8-Tetrahydrofolate <-> Glycine + H2O + 5,10-Methylenetetrahydrofolate  (cytosol)
Subsystem: Glycine and Serine Metabolism

1. Glutamate dehydrogenase  NAD, EC 1.4.1.2, 1.4.1.3, 1.4.1.4
   L-Glutamate + H2O + Nicotinamide adenine dinucleotide <-> 2-Oxoglutarate + H+ + Nicotinamide adenine dinucleotide - reduced + Ammonium  (cytosol)
Subsystem: Glutamate metabolism

1. L hcys L transport via ABC system  periplasm
   ATP [cytosol] + H2O [cytosol] + L-Homocysteine [periplasm] -> ADP [cytosol] + H+ [cytosol] + L-Homocysteine [cytosol] + Phosphate [cytosol]
Subsystem: Transport, ABC system

1. Malic enzyme (NAD), EC 1.1.1.38, 1.1.1.39
   L-Malate + Nicotinamide adenine dinucleotide -> CO2 + Nicotinamide adenine dinucleotide - reduced + Pyruvate  (cytosol)
Subsystem: Anaplerotic Reactions

1. 5,10-methylenetetrahydrofolate reductase (FADH2), EC 1.7.99.5
   Flavin adenine dinucleotide reduced + H+ + 5,10-Methylenetetrahydrofolate -> 5-Methyltetrahydrofolate + Flavin adenine dinucleotide oxidized  (cytosol)
Subsystem: Vitamins and Cofactor Biosynthesis

1. MVNOR
   Coenzyme A + (R)-mevalonate + Nicotinamide adenine dinucleotide -> 3 H+ + Hydroxymethylglutaryl CoA + Nicotinamide adenine dinucleotide - reduced  (cytosol)
Subsystem: Terpenoid backbone biosynthesis

1. NAD diphosphatase, peroxisomal
   H2O + Nicotinamide adenine dinucleotide <-> AMP + NMN + 2 H+  (cytosol)
Subsystem: Lipid Metabolism

1. NAD kinase  GTP, EC 2.7.1.23
   GTP + Nicotinamide adenine dinucleotide -> GDP + H+ + Nicotinamide adenine dinucleotide phosphate  (cytosol)
Subsystem: Nucleotides and nucleic acids

1. 4'-Phosphopantothenate:L-cysteine ligase, EC 6.3.2.5
   D-4'-Phosphopantothenate + ATP + L-Cysteine -> N-((R)-4-Phosphopantothenoyl)-L-cysteine + AMP + H+ + Diphosphate  (cytosol)
Subsystem: CoA Biosynthesis

1. Phosphoribosylformylglycinamidine cyclo-ligase, EC 6.3.3.1
   ATP + 2-(Formamido)-N1-(5-phospho-D-ribosyl)acetamidine -> ADP + 5-amino-1-(5-phospho-D-ribosyl)imidazole + Phosphate + H+  (cytosol)
Subsystem: Purine metabolism (De novo)

1. Phosphoribosylpyrophosphate synthetase, EC 2.7.6.1
   ATP + Alpha-D-Ribose 5-phosphate <-> AMP + H+ + 5-Phospho-alpha-D-ribose 1-diphosphate  (cytosol)
Subsystem: Histidine metabolism

1. Sulfite reductase
   5 H+ + 3 Nicotinamide adenine dinucleotide - reduced + Sulfite -> 3 H2O + Hydrogen sulfide + 3 Nicotinamide adenine dinucleotide  (cytosol)
Subsystem: Glycerophospholipid metabolism

1. SUCMALt
   L-Malate [cytosol] + Succinate [extracellular space] <-> L-Malate [extracellular space] + Succinate [cytosol]
Subsystem: MAL transport

1. Sulfite reductase  NADPH2, EC 1.8.1.2
   3 H2O + Hydrogen sulfide + 3 Nicotinamide adenine dinucleotide phosphate <-> 5 H+ + 3 Nicotinamide adenine dinucleotide phosphate - reduced + Sulfite  (cytosol)
Subsystem: Phosphate and sulfur

1. 5,6,7,8-Tetrahydrofolate:NAD+ oxidoreductase, EC 1.5.1.3
   Folate + 2 H+ + 2 Nicotinamide adenine dinucleotide - reduced -> 2 Nicotinamide adenine dinucleotide + 5,6,7,8-Tetrahydrofolate  (cytosol)
Subsystem: Folate biosynthesis

1. Thiamin phosphatase, EC 3.1.3.2
   H2O + Thiamin monophosphate -> Phosphate + Thiamin  (cytosol)
Subsystem: Thiamine metabolism

1. THZSN
   L-Cysteine + 1-deoxy-D-xylulose + L-Tyrosine -> 4-Hydroxy-benzyl alcohol + 4-Methyl-5-(2-hydroxyethyl)-thiazole + CO2 + H2O + 2 H+ + Ammonium + Pyruvate  (cytosol)
Subsystem: Thiamin Biosynthesis

1. Transferrin: NAD+ oxidoreductase
   2 Iron (Fe3+) + Nicotinamide adenine dinucleotide - reduced -> 2 Fe2+ + H+ + Nicotinamide adenine dinucleotide  (cytosol)
Subsystem: Porphyrin and chlorophyll metabolism

1. UACCpts
   H2O [cytosol] + Phosphoenolpyruvate [cytosol] + UDP-N-acetyl-3-O-(1-carboxyvinyl)-D-glucosamine [extracellular space] -> 3 H+ [cytosol] + Phosphate [cytosol] + Pyruvate [cytosol] + UDP-N-acetyl-3-O-(1-carboxyvinyl)-D-glucosamine [cytosol]
Subsystem: PEP-dependent transporter

1. UDP-N-acetyl-D-glucosamine 2-epimerase (Hydrolysis), EC 3.2.1.183, 5.1.3.14, 5.1.3.7
   H2O + UDP-N-acetyl-D-glucosamine <-> N-Acetyl-D-mannosamine + H+ + UDP  (cytosol)
Subsystem: Aminosugar metabolism

1. UAGHD
   H+ + Nicotinamide adenine dinucleotide - reduced + UDP-N-acetyl-3-O-(1-carboxyvinyl)-D-glucosamine -> Nicotinamide adenine dinucleotide + UDP-N-acetylmuramate  (cytosol)
Subsystem: Amino sugar and nucleotide sugar metabolism

1. ATP maintenance requirement, EC 3.6.1.15, 3.6.1.3, 3.6.1.5
   ATP + H2O -> ADP + H+ + Phosphate  (cytosol)
Subsystem: Biomass and maintenance functions